Cysteine and methionine metabolism in Massiliomicrobiota timonensis (metagenomic species pangenome msp_0877)
Subsystem of Gut microbiome atlas model msp_0877, a genome-scale metabolic model of Massiliomicrobiota timonensis (metagenomic species pangenome msp_0877). It holds 20 reactions.
The model file names no subsystems; reactions are grouped by the subsystem or pathway that their identifiers have in BiGG, VMH, KEGG or MetaCyc, so a group may be only a fragment of its pathway.

1. S-Adenosyl-L-homocysteine homocysteinylribohydrolase (rxn00143), EC 3.2.2.9
   H2O + S-Adenosyl-homocysteine <-> Adenine + S-Ribosylhomocysteine  (cytosol)

2. Methylthioadenosine methylthioribohydrolase (rxn01021), EC 3.2.2.16, 3.2.2.9
   H2O + 5-Methylthioadenosine <-> Adenine + 5-Methylthio-D-ribose  (cytosol)

3. serine O-acetyltransferase (rxn00423), EC 2.3.1.30
   Acetyl-CoA + L-Serine -> CoA + O-Acetyl-L-serine  (cytosol)

4. O3-Acetyl-L-serine acetate-lyase (adding hydrogen sulfide) (rxn00649), EC 2.5.1.47, 2.5.1.65, 4.2.99.8
   H2S + O-Acetyl-L-serine -> Acetate + H+ + L-Cysteine  (cytosol)

5. L-Cysteine L-homocysteine-lyase (deaminating) (rxn00566), EC 4.1.99.1, 4.4.1.1, 4.4.1.8
   H2O + L-Cysteine -> NH3 + Pyruvate + H2S  (cytosol)

6. L-Cystine Lysteine-lyase (deaminating) (rxn01735), EC 4.4.1.1, 4.4.1.8
   H2O + L-Cystine <-> NH3 + Pyruvate + Thiocysteine  (cytosol)

7. 3-sulfolactate bisulfite-lyase (rxn07449), EC 4.4.1.24
   3-Sulfolactate <-> Pyruvate + Sulfite  (cytosol)

8. O-Acetyl-L-homoserine acetate-lyase (adding methanethiol) (rxn00952), EC 2.5.1.49, 4.2.99.8, 4.2.99.10
   H2S + O-Acetyl-L-homoserine -> Acetate + H+ + Homocysteine  (cytosol)

9. 5-Methyltetrahydrofolate:L-homocysteine S-methyltransferase (rxn00693), EC 2.1.1.13, 2.1.1.14
   5-Methyltetrahydrofolate + Homocysteine -> L-Methionine + Tetrahydrofolate  (cytosol)

10. ATP:L-methione S-adenosyltransferase (rxn00126), EC 2.5.1.6
   H2O + ATP + L-Methionine <-> Phosphate + PPi + S-Adenosyl-L-methionine  (cytosol)

11. L-Cysteine:oxygen oxidoreductase (rxn00645), EC 1.13.11.20
   O2 + L-Cysteine -> H+ + 3-Sulfinoalanine  (cytosol)

12. L-Cysteine:2-oxoglutarate aminotransferase (rxn00647), EC 2.6.1.3, 2.6.1.1
   2-Oxoglutarate + L-Cysteine <-> L-Glutamate + Mercaptopyruvate  (cytosol)

13. L-Cysteate:2-oxoglutarate aminotransferase (rxn01757), EC 2.6.1.1
   2-Oxoglutarate + L-Cysteate <-> L-Glutamate + 3-Sulfopyruvate  (cytosol)

14. 3-Sulfino-L-alanine:2-oxoglutarate aminotransferase (rxn01906), EC 2.6.1.1
   L-Glutamate + 3-Sulfinopyruvate -> 2-Oxoglutarate + 3-Sulfinoalanine  (cytosol)

15. 3-Mercaptolactate:NAD+ oxidoreductase (rxn02228), EC 1.1.1.27
   NADH + H+ + Mercaptopyruvate -> NAD + 3-Mercaptolactate  (cytosol)

16. L-Serine hydro-lyase (deaminating) (rxn00426), EC 4.3.1.17
   L-Serine <-> H2O + Dehydroalanine  (cytosol)

17. Acetyl-CoA:L-homoserine O-acetyltransferase (rxn01303), EC 2.3.1.31
   Acetyl-CoA + L-Homoserine -> CoA + O-Acetyl-L-homoserine  (cytosol)

18. O-Acetyl-L-homoserine acetate-lyase (adding methanethiol) (rxn06078), EC 2.5.1.49
   H2S2O3 + O-Acetyl-L-homoserine + trdrd -> Acetate + Sulfite + Homocysteine + trdox  (cytosol)

19. Succinyl-CoA:L-homoserine O-succinyltransferase (rxn01304), EC 2.3.1.46
   Succinyl-CoA + L-Homoserine -> CoA + O-Succinyl-L-homoserine  (cytosol)

20. L-methionine:oxidized-thioredoxin S-oxidoreductase (rxn06077), EC 1.8.4.13, 1.8.4.14
   L-Methionine S-oxide + trdrd -> H2O + L-Methionine + trdox  (cytosol)